One subsystem of AGORA2 Staphylococcus aureus M0892, a genome-scale metabolic model of Staphylococcus aureus M0892, version 2.01: 67 reactions and 30 genes.

1. 2,3-Cyclic UMP 3-nucleotidohydrolase, EC 3.1.4.16
   2,3-cyclic UMP(1-) + Water -> 3-UMP(2-) + proton  (cytosol)
   Genes: B468_RS04535 or B468_RS09015

2. 2,3-Cyclic CMP 3-nucleotidohydrolase, EC 3.1.4.16
   2,3-Cyclic CMP + Water -> 3-cmp + proton  (cytosol)
   Genes: B468_RS09015 or B468_RS04535

3. 2,3-Cyclic AMP 3-nucleotidohydrolase, EC 3.1.4.16
   2,3-Cyclic AMP + Water -> 3-AMP(2-) + proton  (cytosol)
   Genes: B468_RS04535 or B468_RS09015

4. 2,3-Cyclic GMP 3-nucleotidohydrolase, EC 3.1.4.16
   2,3-Cyclic GMP + Water -> 3-GMP + proton  (cytosol)
   Genes: B468_RS09015 or B468_RS04535

5. Adenylate Kinase, EC 2.7.4.3
   AMP + ATP <-> 2 ADP  (cytosol)
   Genes: 1213732.3.2179_17.peg

6. adenylate kinase (Inorganic triphosphate), EC 2.7.4.3
   AMP + triphosphate(5-) <-> ADP + Diphosphate  (cytosol)
   Genes: B468_RS15020

7. Adentylate Kinase (GTP), EC 2.7.4.10, 2.7.4.4
   AMP + GTP <-> ADP + GDP  (cytosol)
   Genes: 1213732.3.2179_17.peg

8. Adenylate Cyclase, EC 4.6.1.1
   ATP -> 3,5-cyclic AMP(1-) + Diphosphate  (cytosol)
   Genes: B468_RS08600 or B468_RS08600

9. ADPribose Diphosphatase, EC 3.6.1.13
   ADPribose + Water -> AMP + 2 proton + alpha-D-Ribose 5-phosphate  (cytosol)
   Genes: B468_RS11355

10. 3, 5-Bisphosphate Nucleotidase, EC 3.1.3.7, 3.1.3.97
   Water + adenosine 3,5-bismonophosphate(4-) -> AMP + hydrogenphosphate  (cytosol)

11. ATPcytidine 5-Phosphotransferase, EC 2.7.1.213, 2.7.1.48
   ATP + Cytidine -> ADP + CMP + proton  (cytosol)
   Genes: B468_RS11905

12. cytidine kinase (GTP), EC 2.7.1.213, 2.7.1.48
   Cytidine + GTP -> CMP + GDP + proton  (cytosol)
   Genes: B468_RS11905

13. Cytidylate Kinase (CMP), EC 2.7.4.14, 2.7.4.25
   ATP + CMP <-> ADP + CDP  (cytosol)
   Genes: B468_RS11245

14. adenylate kinase (CTP)
   AMP + CTP <-> ADP + CDP  (cytosol)
   Genes: 1213732.3.2179_17.peg

15. Nucleoside-Diphosphate Kinase (ATP:CDP), EC 2.7.4.6
   ATP + CDP <-> ADP + CTP  (cytosol)
   Genes: B468_RS11205

16. ribonucleoside-triphosphate reductase (CTP), EC 1.17.4.2
   CTP + Reduced thioredoxin -> dCTP + Water + Oxidized thioredoxin  (cytosol)
   Genes: B468_RS16920

17. adenylate kinase (dCTP)
   AMP + dCTP <-> ADP + dCDP  (cytosol)
   Genes: 1213732.3.2179_17.peg

18. Cytidylate Kinase (dCMP), EC 2.7.4.13, 2.7.4.14, 2.7.4.25
   ATP + dCMP <-> ADP + dCDP  (cytosol)
   Genes: B468_RS11245

19. Nucleoside-Diphosphate Kinase (ATP:dCDP), EC 2.7.4.6
   ATP + dCDP <-> ADP + dCTP  (cytosol)
   Genes: B468_RS11205

20. Ribonucleoside-Diphosphate Reductase (CDP), EC 1.17.4.1
   CDP + Reduced thioredoxin -> dCDP + Water + Oxidized thioredoxin  (cytosol)
   Genes: B468_RS07370 and B468_RS07375 and B468_RS07365

21. Deoxyuridine Kinase (ATP:Deoxyuridine), EC 2.7.1.145, 2.7.1.21
   ATP + Deoxyuridine -> ADP + dUMP + proton  (cytosol)
   Genes: B468_RS14490

22. Thymidylate Synthase, EC 2.1.1.45
   dUMP + 5,10-Methylenetetrahydrofolate -> 7,8-Dihydrofolate + dTMP  (cytosol)
   Genes: 1213732.3.1394_20.peg

23. DTMP Kinase, EC 2.7.4.12, 2.7.4.13, 2.7.4.9
   ATP + dTMP -> ADP + dTDP  (cytosol)
   Genes: B468_RS06060

24. adenylate kinase (dTTP)
   AMP + dTTP <-> ADP + dTDP  (cytosol)
   Genes: 1213732.3.2179_17.peg

25. Nucleoside-Diphosphate Kinase (ATP:dTDP), EC 2.7.4.6
   ATP + dTDP <-> ADP + dTTP  (cytosol)
   Genes: B468_RS11205

26. Deoxyuridine Phosphorylase, EC 2.4.2.1, 2.4.2.2, 2.4.2.3, 2.4.2.4
   Deoxyuridine + hydrogenphosphate <-> 2-Deoxy-D-ribose 1-phosphate + uracil  (cytosol)
   Genes: (B468_RS14585 or B468_RS04490) or B468_RS14575

27. Inosine hydrolase, EC 3.2.2.8
   Water + Inosine -> Hypoxanthine + D-ribose  (cytosol)
   Genes: B468_RS05015

28. Nucleoside-Diphosphate Kinase (ATP:GDP), EC 2.7.4.6
   ATP + GDP <-> ADP + GTP  (cytosol)
   Genes: B468_RS11205

29. Nucleoside-Diphosphate Kinase (ATP:UDP), EC 2.7.4.6
   ATP + UDP <-> ADP + UTP  (cytosol)
   Genes: 1213732.3.1435_16.peg

30. CTP Synthase (NH3), EC 6.3.4.2
   ATP + Ammonium + UTP -> ADP + CTP + 2 proton + hydrogenphosphate  (cytosol)
   Genes: B468_RS14530

31. UTPcytidine 5-phosphotransferase, EC 2.7.1.48
   Cytidine + UTP -> CMP + proton + UDP  (cytosol)
   Genes: B468_RS11905

32. ribonucleoside-triphosphate reductase (UTP), EC 1.17.4.2
   Reduced thioredoxin + UTP -> dUTP + Water + Oxidized thioredoxin  (cytosol)
   Genes: B468_RS16920

33. adenylate kinase (dUTP)
   AMP + dUTP <-> ADP + dUDP  (cytosol)
   Genes: 1213732.3.2179_17.peg

34. Nucleoside-Diphosphate Kinase (ATP:dUDP), EC 2.7.4.6
   ATP + dUDP <-> ADP + dUTP  (cytosol)
   Genes: B468_RS11205

35. Uridine triphosphate:AMP phosphotransferase, EC 2.7.4.10
   AMP + UTP <-> ADP + UDP  (cytosol)
   Genes: 1213732.3.2179_17.peg

36. 5-Nucleotidase (AMP), EC 3.1.3.5
   AMP + Water -> Adenosine + hydrogenphosphate  (cytosol)
   Genes: B468_RS17520

37. Purine-Nucleoside Phosphorylase (Adenosine), EC 2.4.2.1
   Adenosine + hydrogenphosphate <-> Adenine + alpha-D-Ribose 1-phosphate  (cytosol)
   Genes: B468_RS14585 or B468_RS04490

38. Purine-Nucleoside Phosphorylase (Xanthosine), EC 2.4.2.-, 2.4.2.1
   hydrogenphosphate + xanthosine <-> alpha-D-Ribose 1-phosphate + Xanthine  (cytosol)
   Genes: B468_RS04490 or B468_RS14585

39. Ribonucleoside-Diphosphate Reductase (ADP), EC 1.17.4.1
   ADP + Reduced thioredoxin -> dADP + Water + Oxidized thioredoxin  (cytosol)
   Genes: B468_RS07375 and B468_RS07365 and B468_RS07370

40. adenylate kinase (dATP)
   AMP + dATP <-> ADP + dADP  (cytosol)
   Genes: 1213732.3.2179_17.peg

41. guanylate kinase (GMPdATP), EC 2.7.4.8
   dATP + GMP <-> dADP + GDP  (cytosol)
   Genes: B468_RS09930

42. Nucleoside-Diphosphate Kinase (ATP:dADP), EC 2.7.4.6
   ATP + dADP <-> ADP + dATP  (cytosol)
   Genes: B468_RS11205

43. ATP:AMP Phosphotransferase Ec:2.7.4.11
   ATP + dAMP(2-) <-> ADP + dADP  (cytosol)
   Genes: B468_RS15020

44. Ribonucleoside-Diphosphate Reductase (GDP), EC 1.17.4.1
   GDP + Reduced thioredoxin -> dGDP + Water + Oxidized thioredoxin  (cytosol)
   Genes: B468_RS07370 and B468_RS07365 and B468_RS07375

45. adenylate kinase (dGTP)
   AMP + dGTP <-> ADP + dGDP  (cytosol)
   Genes: 1213732.3.2179_17.peg

46. Deoxyguanylate Kinase (dGMP:ATP), EC 2.7.4.12, 2.7.4.13, 2.7.4.8
   ATP + dGMP <-> ADP + dGDP  (cytosol)
   Genes: B468_RS09930

47. Nucleoside-Diphosphate Kinase (ATP:dGDP), EC 2.7.4.6
   ATP + dGDP <-> ADP + dGTP  (cytosol)
   Genes: B468_RS11205

48. Ribonucleoside-Diphosphate Reductase (UDP), EC 1.17.4.1
   Reduced thioredoxin + UDP -> dUDP + Water + Oxidized thioredoxin  (cytosol)
   Genes: B468_RS07370 and B468_RS07365 and B468_RS07375

49. ribonucleoside-triphosphate reductase (ATP), EC 1.17.4.2
   ATP + Reduced thioredoxin -> dATP + Water + Oxidized thioredoxin  (cytosol)
   Genes: B468_RS16920

50. ribonucleoside-triphosphate reductase (GTP), EC 1.17.4.2
   GTP + Reduced thioredoxin -> dGTP + Water + Oxidized thioredoxin  (cytosol)
   Genes: B468_RS16920

51. Thymidine Kinase (ATP:Thymidine), EC 2.7.1.145, 2.7.1.21
   ATP + Thymidine -> ADP + dTMP + proton  (cytosol)
   Genes: B468_RS14490

52. uridylate kinase (UMP), EC 2.7.4.22
   ATP + UMP -> ADP + UDP  (cytosol)

53. Adenylosuccinate Synthase, EC 6.3.4.4
   L-aspartate + GTP + IMP -> N6-(1,2-Dicarboxyethyl)-AMP + GDP + 2 proton + hydrogenphosphate  (cytosol)
   Genes: 1213732.3.2675.peg

54. ITPcytidine 5-phosphotransferase, EC 2.7.4.14
   Cytidine + ITP(3-) -> CMP + proton + IDP(3-)  (cytosol)
   Genes: B468_RS11245

55. Nucleoside-Diphosphate Kinase (ATP:IDP), EC 2.7.4.6
   ATP + IDP(3-) <-> ADP + ITP(3-)  (cytosol)
   Genes: B468_RS11205

56. Deoxyadenosine Kinase, EC 2.7.1.145, 2.7.1.74, 2.7.1.76
   ATP + 2-deoxyadenosine -> ADP + dAMP(2-) + proton  (cytosol)
   Genes: (B468_RS06515 or B468_RS06510) and (B468_RS06510 or B468_RS06515)

57. 5-Nucleotidase (dAMP), EC 3.1.3.5, 3.1.3.89
   dAMP(2-) + Water -> 2-deoxyadenosine + hydrogenphosphate  (cytosol)
   Genes: B468_RS17520

58. Guanylate Kinase (GMP:ATP), EC 2.7.4.8
   ATP + GMP <-> ADP + GDP  (cytosol)
   Genes: B468_RS09930

59. GMP Reductase, EC 1.7.1.7
   GMP + 2 proton + Nicotinamide adenine dinucleotide phosphate - reduced -> IMP + Nicotinamide adenine dinucleotide phosphate + Ammonium  (cytosol)
   Genes: 1213732.3.1306.peg

60. IMP Dehydrogenase, EC 1.1.1.205
   Water + IMP + Nicotinamide adenine dinucleotide -> proton + Nicotinamide adenine dinucleotide - reduced + Xanthosine 5-phosphate  (cytosol)
   Genes: 1213732.3.340_21.peg

61. GMP Synthase, EC 6.3.5.2
   ATP + L-glutamine + Water + Xanthosine 5-phosphate -> AMP + L-glutamate + GMP + 2 proton + Diphosphate  (cytosol)
   Genes: 1213732.3.339_17.peg

62. 5-Nucleotidase (GMP), EC 3.1.3.5
   GMP + Water -> Guanosine + hydrogenphosphate  (cytosol)
   Genes: B468_RS17520

63. Guanosine ribohydrolase, EC 3.2.2.1
   Guanosine + Water -> Guanine + D-ribose  (cytosol)
   Genes: B468_RS05015

64. 5-Nucleotidase (XMP), EC 3.1.3.5
   Water + Xanthosine 5-phosphate -> hydrogenphosphate + xanthosine  (cytosol)
   Genes: B468_RS17520

65. Xanthosine hydrolase, EC 3.2.2.8
   Water + xanthosine -> D-ribose + Xanthine  (cytosol)
   Genes: B468_RS05015

66. 5-Nucleotidase (dGMP), EC 3.1.3.5, 3.1.3.89
   dGMP + Water -> Deoxyguanosine + hydrogenphosphate  (cytosol)
   Genes: B468_RS17520

67. ATP:Deoxyguanosine 5-Phosphotransferase, EC 2.7.1.113
   ATP + Deoxyguanosine -> ADP + dGMP + proton  (cytosol)
   Genes: (B468_RS06510 or B468_RS06515) and (B468_RS06510 or B468_RS06515)

Subsystem: Nucleotide interconversion